One subsystem of Sorghum_bicolor_SEED_model (dengxiao01/model_contorl), a genome-scale metabolic model of Sorghum bicolor: 11 reactions and 10 genes.
The model file names no subsystems; reactions are grouped by the subsystem or pathway that their identifiers have in BiGG, VMH, KEGG or MetaCyc, so a group may be only a fragment of its pathway.

1. ATP thiamine diphosphotransferase, EC 2.7.6.2
   ATP + Thiamin → AMP + TPP + H+  (cytosol_0)
   Genes: Sobic.003G414600.1 or Sobic.009G114500.1 or Sobic.003G160500.1

2. ATP thiamine diphosphate phosphotransferase, EC 2.7.4.15, 2.7.6.2
   ATP + TPP ⇌ ADP + Thiamin triphosphate  (cytosol_0)
   Genes: unknown gene

3. Thiamin-triphosphate phosphohydrolase, EC 3.6.1.28
   H2O + Thiamin triphosphate → Phosphate + TPP + H+  (cytosol_0)
   Genes: unknown gene

4. thiamin monophosphate phosphohydrolase, EC 3.1.3.-, 3.1.3.100, 3.1.3.2
   Phosphate + Thiamin ⇌ H2O + Thiamine phosphate  (cytosol_0)
   Genes: unknown gene

5. thiamin monophosphate phosphohydrolase d0, EC 3.1.3.-, 3.1.3.100, 3.1.3.2
   Phosphate + Thiamin ⇌ H2O + Thiamine phosphate  (stroma_0)
   Genes: unknown gene

6. ATP:4-amino-5-hydroxymethyl-2-methylpyrimidine 5-phosphotransferase, EC 2.7.1.49
   ATP + Toxopyrimidine → ADP + H+ + 4-Amino-5-phosphomethyl-2-methylpyrimidine  (stroma_0)
   Genes: Sobic.008G067100.1

7. ATP:4-amino-2-methyl-5-phosphomethylpyrimidine phosphotransferase, EC 2.7.4.7
   ATP + H+ + 4-Amino-5-phosphomethyl-2-methylpyrimidine ⇌ ADP + 4-Amino-2-methyl-5-diphosphomethylpyrimidine  (stroma_0)
   Genes: Sobic.008G067100.1 or Sobic.008G067100.1

8. 2 methyl 4 amino 5 hydroxymethylpyrimidine diphosphate 4 methyl 5 2 phosphoethyl thiazole 2 methyl 4 aminopyridine 5 methenyltransferase d0, EC 2.5.1.3
   4-Methyl-5--2-phosphoethyl-thiazole + 4-Amino-2-methyl-5-diphosphomethylpyrimidine → PPi + Thiamine phosphate  (stroma_0)
   Genes: Sobic.008G067100.1

9. thiC gene name d0, EC 4.1.99.17
   S-Adenosyl-L-methionine + AIR ⇌ Formate + L-Methionine + 2 H+ + CO + 4-Amino-5-phosphomethyl-2-methylpyrimidine + 5'-Deoxyadenosine  (stroma_0)
   Genes: Sobic.001G138000.1

10. ATP:4-methyl-5-(2-hydroxyethyl)-thiazole 2-phosphotransferase, EC 2.7.1.50
   ATP + 4-Methyl-5--2-hydroxyethyl-thiazole → ADP + H+ + 4-Methyl-5--2-phosphoethyl-thiazole  (cytosol_0)
   Genes: Sobic.003G162000.1

11. 1-Deoxy-D-xylulose-5-phosphate pyruvate-lyase (carboxylating), EC 2.2.1.7
   Pyruvate + H+ + Glyceraldehyde3-phosphate → CO2 + 1-deoxy-D-xylulose5-phosphate  (stroma_0)
   Genes: Sobic.010G032900.1 or Sobic.009G135500.1 or Sobic.002G064500.1 or Sobic.002G064700.1

Subsystem: Thiamine metabolism